One subsystem of Path2Models BMID000000141661, a genome-scale metabolic model of Yersinia pseudotuberculosis serotype I (strain IP32953): 2 reactions and 4 genes.
The model assigns no subsystems; reactions are grouped by the KEGG pathway of their KEGG reaction, so a group may be only a fragment of its pathway. Arrows are two-way because the pipeline did not curate directions.

1. L-tyrosine:2-oxoglutarate aminotransferase, EC 2.6.1.1, 2.6.1.5, 2.6.1.57, 2.6.1.9
   2-oxoglutarate + L-tyrosine zwitterion ⇌ 3-(4-hydroxyphenyl)pyruvate + L-glutamate  (intracellular)
   Genes: YPTB1434 or YPTB1560 or YPTB0377

2. Prephenate:NAD+ oxidoreductase(decarboxylating), EC 1.3.1.12, 1.3.1.43, 1.3.1.52
   prephenate + NAD(+) ⇌ NADH(2-) + CO(2) + 3-(4-hydroxyphenyl)pyruvate  (intracellular)
   Genes: YPTB0842

Genes: YPTB1434, YPTB1560, YPTB0377, YPTB0842

Subsystem: Novobiocin biosynthesis